De Novo Triacylglycerol Biosynthesis TG(18:0/18:3(9Z,12Z,15Z)/18:4(6Z,9Z,12Z,15Z)) (SMP0065908, PW066918)

Organism: Mus musculus
Category: Metabolic

Steps:
1. NADH + Dihydroxyacetone phosphate + Hydrogen Ion => NAD + Glycerol 3-phosphate; catalysed by Glycerol-3-phosphate dehydrogenase [NAD(+)], cytoplasmic (Gpd1)
2. Stearoyl-CoA + Glycerol 3-phosphate => Coenzyme A + LPA(18:0/0:0); catalysed by Glycerol-3-phosphate acyltransferase 1, mitochondrial (Gpam)
3. Transport: LPA(18:0/0:0) [Mitochondrial Outer Membrane] => LPA(18:0/0:0) [Endoplasmic Reticulum Membrane]
4. LPA(18:0/0:0) + alpha-Linolenoyl-CoA => Coenzyme A + PA(18:0/18:3(9Z,12Z,15Z)); catalysed by 1-acyl-sn-glycerol-3-phosphate acyltransferase beta (Agpat2)
5. PA(18:0/18:3(9Z,12Z,15Z)) + Water => DG(18:0/18:3(9Z,12Z,15Z)/0:0) + Phosphate; catalysed by Phosphatidate phosphatase LPIN1 (Lpin1)
6. DG(18:0/18:3(9Z,12Z,15Z)/0:0) + Stearidonoyl-CoA => Coenzyme A + TG(18:0/18:3(9Z,12Z,15Z)/18:4(6Z,9Z,12Z,15Z)); catalysed by Diacylglycerol O-acyltransferase 1 (Dgat1)

Linked pathways:
Glycolysis via Dihydroxyacetone phosphate

Proteins:
Diacylglycerol O-acyltransferase 1 (Dgat1, Q9Z2A7); Glycerol-3-phosphate acyltransferase 1, mitochondrial (Gpam, Q61586); Phosphatidate phosphatase LPIN1 (Lpin1, Q91ZP3); 1-acyl-sn-glycerol-3-phosphate acyltransferase beta (Agpat2, Q8K3K7); Glycerol-3-phosphate dehydrogenase [NAD(+)], cytoplasmic (Gpd1, P13707)

Metabolites:
Coenzyme A; DG(18:0/18:3(9Z,12Z,15Z)/0:0); Dihydroxyacetone phosphate; Glycerol 3-phosphate; Hydrogen Ion; LPA(18:0/0:0); NAD; NADH; PA(18:0/18:3(9Z,12Z,15Z)); Phosphate; Stearidonoyl-CoA; Stearoyl-CoA; TG(18:0/18:3(9Z,12Z,15Z)/18:4(6Z,9Z,12Z,15Z)); Water; alpha-Linolenoyl-CoA

Description:
A triglyceride (TG, triacylglycerol, TAG, or triacylglyceride) is an ester derived from glycerol and three fatty acids. Triglycerides are the main constituents of body fat in humans and other animals, as well as vegetable fat. They are also present in the blood to enable the bidirectional transference of adipose fat and blood glucose from the liver, and are a major component of human skin oils (Wikipedia). De novo biosynthesis of triglycerides is also known as the phosphatidic acid pathway, and it is mainly associated with the liver and adipose tissue. All membrane-localized enzymes are coloured dark green in the image. First, dihydroxyacetone phosphate (or glycerone phosphate) from glycolysis is used by the cytosolic enzyme glycerol-3-phosphate dehydrogenase [NAD(+)] to synthesize sn-glycerol 3-phosphate. Second, the mitochondrial outer membrane enzyme glycerol-3-phosphate acyltransferase esterifies an acyl-group to the sn-1 position of sn-glycerol 3-phosphate to form 1-acyl-sn-glycerol 3-phosphate (lysophosphatidic acid or LPA). The next three steps are localized to the endoplasmic reticulum membrane. The enzyme 1-acyl-sn-glycerol-3-phosphate acyltransferase converts LPA into phosphatidic acid (1,2-diacyl-sn-glycerol 3-phosphate) by esterifying an acyl-group to the sn-2 position of the glycerol backbone. Next, magnesium-dependent phosphatidate phosphatase catalyzes the conversion of phosphatidic acid into diacylglycerol. Last, the enzyme diacylglycerol O-acyltransferase synthesizes triacylglycerol from diacylglycerol and a fatty acyl-CoA.